Cardiolipin Biosynthesis CL(i-13:0/i-15:0/a-21:0/a-17:0) (SMP0057936, PW058861)

Organism: Homo sapiens
Category: Metabolite Pathway / Disease

Summary
Cardiolipin (CL) is an important component of the inner mitochondrial membrane where it constitutes about 20% of the total lipid composition. It is essential for the optimal function of numerous enzymes that are involved in mitochondrial energy metabolism. (Wikipedia) Cardiolipin biosynthesis occurs mainly in the mitochondria, but there also exists an alternative synthesis route for CDP-diacylglycerol that takes place in the endoplasmic reticulum. This second route may supplement this pathway. All membrane-localized enzymes are coloured dark green in the image. First, dihydroxyacetone phosphate (or glycerone phosphate) from glycolysis is used by the cytosolic enzyme glycerol-3-phosphate dehydrogenase [NAD(+)] to synthesize sn-glycerol 3-phosphate. Second, the mitochondrial outer membrane enzyme glycerol-3-phosphate acyltransferase esterifies an acyl-group to the sn-1 position of sn-glycerol 3-phosphate to form 1-acyl-sn-glycerol 3-phosphate (lysophosphatidic acid or LPA). Third, the enzyme 1-acyl-sn-glycerol-3-phosphate acyltransferase converts LPA into phosphatidic acid (PA or 1,2-diacyl-sn-glycerol 3-phosphate) by esterifying an acyl-group to the sn-2 position of the glycerol backbone. PA is then transferred to the inner mitochondrial membrane to continue cardiolipin synthesis. Fourth, magnesium-dependent phosphatidate cytidylyltransferase catalyzes the conversion of PA into CDP-diacylglycerol. Fifth, CDP-diacylglycerol--glycerol-3-phosphate 3-phosphatidyltransferase synthesizes phosphatidylglycerophosphate (PGP). Sixth, phosphatidylglycerophosphatase and protein-tyrosine phosphatase dephosphorylates PGP to form phosphatidylglycerol (PG). Last, cardiolipin synthase catalyzes the synthesis of cardiolipin by transferring a phosphatidyl group from a second CDP-diacylglycerol to PG. It requires a divalent metal cation cofactor. Newly synthesized cardiolipins undergo remodeling, a process carried out by the enzyme tafazzin. A mutated tafazzin gene disrupts this post-synthetic remodeling and causes Barth syndrome (BTHS), an X-linked human disease (PMID: 16973164). BTHS patients seem to lack acyl specificity and consequently, many potential cardiolipin species can exist (PMID: 16226238).

Reactions
1. NADH + Dihydroxyacetone phosphate + Hydrogen Ion => NAD + Glycerol 3-phosphate; enzyme: Glycerol-3-phosphate dehydrogenase [NAD(+)], cytoplasmic (GPD1)
2. Isotridecanoyl-CoA + Glycerol 3-phosphate => Coenzyme A + LPA(i-13:0/0:0); enzyme: Glycerol-3-phosphate acyltransferase 1, mitochondrial (GPAM)
3. LPA(i-13:0/0:0) + Isopentadecanoyl-CoA => Coenzyme A + PA(i-13:0/i-15:0); enzyme: 1-acyl-sn-glycerol-3-phosphate acyltransferase epsilon (AGPAT5)
4. PA(i-13:0/i-15:0) + Cytidine triphosphate => CDP-DG(i-13:0/i-15:0) + Pyrophosphate; enzyme: Phosphatidate cytidylyltransferase 2 (CDS2); EC 2.7.7.41
5. CDP-DG(i-13:0/i-15:0) + Glycerol 3-phosphate => Cytidine monophosphate + PGP(i-13:0/i-15:0); enzyme: CDP-diacylglycerol--glycerol-3-phosphate 3-phosphatidyltransferase, mitochondrial (PGS1); EC 2.7.8.5
6. Water + PGP(i-13:0/i-15:0) => PG(i-13:0/i-15:0) + Phosphate; enzyme: Phosphatidylglycerophosphatase and protein-tyrosine phosphatase 1 (PTPMT1)
7. CDP-DG(a-21:0/a-17:0) + PG(i-13:0/i-15:0) => Cytidine monophosphate + CL(i-13:0/i-15:0/a-21:0/a-17:0); enzyme: Cardiolipin synthase (CRLS1)

Linked pathways
Glycolysis via Dihydroxyacetone phosphate

Proteins
Phosphatidate cytidylyltransferase 2 (CDS2, O95674); Cardiolipin synthase (CRLS1, Q9UJA2); CDP-diacylglycerol--glycerol-3-phosphate 3-phosphatidyltransferase, mitochondrial (PGS1, Q32NB8); Glycerol-3-phosphate acyltransferase 1, mitochondrial (GPAM, Q9HCL2); Glycerol-3-phosphate dehydrogenase [NAD(+)], cytoplasmic (GPD1, P21695); Phosphatidylglycerophosphatase and protein-tyrosine phosphatase 1 (PTPMT1, Q8WUK0); 1-acyl-sn-glycerol-3-phosphate acyltransferase epsilon (AGPAT5, Q9NUQ2)

Metabolites
CDP-DG(a-21:0/a-17:0); CDP-DG(i-13:0/i-15:0); CL(i-13:0/i-15:0/a-21:0/a-17:0); Coenzyme A; Cytidine monophosphate; Cytidine triphosphate; Dihydroxyacetone phosphate; Glycerol 3-phosphate; Hydrogen Ion; Isopentadecanoyl-CoA; Isotridecanoyl-CoA; LPA(i-13:0/0:0); NAD; NADH; PA(i-13:0/i-15:0); PG(i-13:0/i-15:0); PGP(i-13:0/i-15:0); Phosphate; Pyrophosphate; Water

References
PMID 16678169, PMID 21173190, PMID 22409430, PMID 18238778, PMID 16460752, PMID 24549054, PMID 7772607, PMID 14702039, PMID 17974005